A KEGG organism pathway
Organism: Sphingobacterium sp. B29 (Prokaryotes > Bacteria > Bacteroidota > Sphingobacterium)
Genes are placed on KEGG's reference pathway by orthology. The organism may not use every step.

## Reaction sequence 1 (genes listed for only part of it)
Step 1: D-Glucose 1-phosphate => UDP-glucose. Reaction R00289. No gene is listed for this step.
Step 2: UDP-glucose => Amylose. Reaction R00292. No gene is listed for this step.
Step 3: From the substrate of step 1: D-Glucose 1-phosphate => ADP-glucose. ATP + D-Glucose 1-phosphate <=> Diphosphate + ADP-glucose (R00948, EC 2.7.7.27). Catalysed by glucose-1-phosphate adenylyltransferase: BV902_11270, BV902_11450.
Step 4: ADP-glucose => Amylose. ADP-glucose + Amylose <=> ADP + Amylose (R02421, EC 2.4.1.21). Catalysed by starch synthase: BV902_11265, BV902_25535.
Step 5: Amylose <=> Starch (R02110, EC 2.4.1.18). Catalysed by 1,4-alpha-glucan branching enzyme: BV902_11260.

## Reaction sequence 2 (genes listed for only part of it)
Step 1: D-Glucose 1-phosphate => ADP-glucose. Reaction R00948 (BV902_11270, BV902_11450), as in step 3 of reaction sequence 1.
Step 2: ADP-glucose => Amylose. Reaction R02421 (BV902_11265, BV902_25535), as in step 4 of reaction sequence 1.
Step 3: Amylose => Starch. Reaction R02110 (BV902_11260), as in step 5 of reaction sequence 1.
Step 4: Starch => Maltodextrin. Starch + n H2O <=> (n+1) Maltodextrin (R11261, EC 3.2.1.68). Catalysed by isoamylase: BV902_17910.
Step 5: Maltodextrin <=> 1-alpha-D-[(1->4)-alpha-D-Glucosyl](n-1)-alpha-D-glucopyranoside. Reaction R01824. No gene is listed for this step.
Step 6: 1-alpha-D-[(1->4)-alpha-D-Glucosyl](n-1)-alpha-D-glucopyranoside => alpha,alpha-Trehalose. 1-alpha-D-[(1->4)-alpha-D-Glucosyl](n-1)-alpha-D-glucopyranoside + H2O <=> alpha,alpha-Trehalose + Maltodextrin (R11256, EC 3.2.1.141). Catalysed by maltooligosyltrehalose trehalohydrolase: BV902_17905.

## Further reactions
D-Glucose 1-phosphate <=> D-Glucose 6-phosphate (R08639, EC 5.4.2.2). Catalysed by phosphoglucomutase: BV902_01565, BV902_02275.
D-Glucose => D-Glucose 6-phosphate. ATP + D-Glucose <=> ADP + D-Glucose 6-phosphate (R00299, EC 2.7.1.2). Catalysed by glucokinase: BV902_21955.
beta-D-Glucose 1-phosphate <=> D-Glucose 6-phosphate (R11310, EC 5.4.2.6). Catalysed by beta-phosphoglucomutase: BV902_08880.
D-Glucose 6-phosphate <=> D-Fructose 6-phosphate (R00771, EC 5.3.1.9). Catalysed by glucose-6-phosphate isomerase: BV902_01775.
UDP-glucose + D-Glucose 6-phosphate => alpha,alpha'-Trehalose 6-phosphate. UDP-glucose + alpha-D-Glucose 6-phosphate <=> UDP + alpha,alpha'-Trehalose 6-phosphate (R02737, EC 2.4.1.15). Catalysed by trehalose 6-phosphate synthase/phosphatase: BV902_15425.
alpha,alpha'-Trehalose 6-phosphate => alpha,alpha-Trehalose. alpha,alpha'-Trehalose 6-phosphate + H2O <=> alpha,alpha-Trehalose + Orthophosphate (R02778, EC 3.1.3.12). Catalysed by trehalose 6-phosphate synthase/phosphatase: BV902_15425.
D-Glucose 1-phosphate + ADP-glucose => alpha-Maltose 1-phosphate. ADP-glucose + D-Glucose 1-phosphate <=> ADP + alpha-Maltose 1-phosphate (R11530, EC 2.4.1.342). Catalysed by alpha-maltose-1-phosphate synthase: BV902_21585.
Cellobiose => D-Glucose. Cellobiose + H2O <=> 2 D-Glucose (R00306, EC 3.2.1.21). Catalysed by beta-glucosidase: BV902_05065, BV902_13820, BV902_24345; beta-glucosidase: BV902_15530.
Cellulose => Cellodextrin. Cellulose + H2O <=> Cellulose + Cellodextrin (R11307, EC 3.2.1.4). Catalysed by endoglucanase: BV902_20700, BV902_26680.
Cellodextrin => Cellobiose + D-Glucose. Cellodextrin + (n-2) H2O <=> (n-2) D-Glucose + Cellobiose (R02887, EC 3.2.1.21). Catalysed by beta-glucosidase: BV902_05065, BV902_13820, BV902_24345; beta-glucosidase: BV902_15530.
Cellodextrin <=> Cellobiose (R11308, EC 3.2.1.4). Catalysed by endoglucanase: BV902_20700, BV902_26680.
Maltose => D-Glucose. Maltose + H2O <=> 2 D-Glucose (R00028, EC 3.2.1.20). Catalysed by alpha-glucosidase: BV902_11255.
Maltose => D-Glucose + beta-D-Glucose 1-phosphate. Maltose + Orthophosphate <=> D-Glucose + beta-D-Glucose 1-phosphate (R01555, EC 2.4.1.8). Catalysed by maltose phosphorylase: BV902_08885.
Sucrose => D-Glucose + D-Fructose. Sucrose + H2O <=> D-Fructose + D-Glucose (R00801, EC 3.2.1.20, 3.2.1.26). Catalysed by alpha-glucosidase: BV902_11255; beta-fructofuranosidase: BV902_08795.
D-Fructose => D-Fructose 6-phosphate. ATP + D-Fructose <=> ADP + D-Fructose 6-phosphate (R00760, EC 2.7.1.4). Catalysed by fructokinase: BV902_08775.
Sucrose 6-phosphate => D-Fructose + D-Glucose 6-phosphate. Sucrose 6-phosphate + H2O <=> D-Fructose + D-Glucose 6-phosphate (R03921, EC 3.2.1.26). Catalysed by beta-fructofuranosidase: BV902_08795.
beta-D-Glucoside => D-Glucose. beta-D-Glucoside + H2O <=> D-Glucose + ROH (R03527, EC 3.2.1.21). Catalysed by beta-glucosidase: BV902_05065, BV902_13820, BV902_24345; beta-glucosidase: BV902_15530.

The pathway described above: Starch and sucrose metabolism - Sphingobacterium sp. B29
KEGG pathway sphn00500
Class: Metabolism > Carbohydrate metabolism

## Modules complete in this genome
Glycogen biosynthesis, glucose-1P => glycogen/starch (M00854)
